AGORA2 Porphyromonadaceae nov ERR2221374: Methionine and cysteine metabolism
Organism: Porphyromonadaceae nov ERR2221374
10 reactions and 9 genes.
Reactions are grouped by the subsystem they have in other AGORA2 strains.

- S-Adenosyl-L-homocysteine + H2O <=> Adenine + S-Ribosyl-L-homocysteine in the cytoplasm. S-adenosylhomocysteine nucleosidase reversible (EC 3.2.2.9), encoded by ERR2221374.contigs.RAST.CDS.2678 and ERR2221374.contigs.RAST.CDS.2678.
- S-Ribosyl-L-homocysteine => 4,5-dihydroxy-2,3-pentanedione + L-homocysteine in the cytoplasm. S-ribosylhomocysteine cleavage enzyme (EC 4.4.1.21), encoded by ERR2221374.contigs.RAST.CDS.2679.
- 5-Methyltetrahydrofolate + L-homocysteine <=> H+ + L-methionine + 5,6,7,8-Tetrahydrofolate in the cytoplasm. 5-MethyltetrahydrofolateL-homocysteine S-methyltransferase (EC 2.1.1.13), encoded by ERR2221374.contigs.RAST.CDS.3185.
- ATP + H2O + L-methionine => S-Adenosyl-L-methionine + phosphate + Diphosphate in the cytoplasm. Methionine Adenosyltransferase (EC 2.5.1.6), encoded by ERR2221374.contigs.RAST.CDS.977.
- L-Methionine Sulfoxide + Reduced thioredoxin <=> H2O + L-methionine + Oxidized thioredoxin in the cytoplasm. L-methionine-S-oxide reductase, reversible (EC 1.8.4.13, 1.8.4.14), encoded by ERR2221374.contigs.RAST.CDS.146.
- O-Acetyl-L-serine + Reduced thioredoxin + thiosulfate(2-) <=> Acetate + L-cysteine + H+ + Sulfite + Oxidized thioredoxin in the cytoplasm. cysteine synthase (Thiosulfate) (EC 2.5.1.47), encoded by ERR2221374.contigs.RAST.CDS.1856.
- L-cysteine + H2O => Hydrogen sulfide + Ammonium + Pyruvate in the cytoplasm. Cysteine Desulfhydrase (EC 4.4.1.1), encoded by ERR2221374.contigs.RAST.CDS.1779.
- O-Acetyl-L-serine + Hydrogen sulfide => Acetate + L-cysteine + H+ in the cytoplasm. cysteine synthase (EC 2.5.1.47), encoded by ERR2221374.contigs.RAST.CDS.1856.
- L-cystathionine + H2O => L-homocysteine + Ammonium + Pyruvate in the cytoplasm. cystathionine b-lyase (EC 4.4.1.8), encoded by ERR2221374.contigs.RAST.CDS.1779.
- L-serine => Ammonium + Pyruvate in the cytoplasm. L-Serine Ammonia-Lyase Ec:4.3.1.17, encoded by ERR2221374.contigs.RAST.CDS.2914 or (ERR2221374.contigs.RAST.CDS.3677 and unknown gene).